One subsystem of AGORA2 Staphylococcus epidermidis NIHLM053, a genome-scale metabolic model of Staphylococcus epidermidis NIHLM053, version 2.01: 4 reactions and 1 gene.

1. GD1b synthase
   CMP-N-acetyl-beta-neuraminate(2-) + ganglioside GM1 <=> CMP + GD1b + H+  (cytosol)
   Genes: HMPREF9988_RS04390

2. GD2 synthase
   N-Acetyl-D-galactosaminyl-1,4-beta-N-acetylneuraminyl-2,3-alpha-D- galactosyl-1,4-beta-D-glucosylceramide + CMP-N-acetyl-beta-neuraminate(2-) <=> CMP + GD2 + H+  (cytosol)
   Genes: HMPREF9988_RS04390

3. GQ1 synthase
   CMP-N-acetyl-beta-neuraminate(2-) + GT1a <=> CMP + GQ1 + H+  (cytosol)
   Genes: HMPREF9988_RS04390

4. GT1b synthase
   CMP-N-acetyl-beta-neuraminate(2-) + N-acetylneuraminosyl-D-galactosyl-N-acetyl-D-galactosaminyl-(N-acetylneuraminosyl)-D-galactosyl-D-glucosylceramide dianion <=> CMP + GT1b + H+  (cytosol)
   Genes: HMPREF9988_RS04390

Subsystem: O-glycan degradation